A KEGG organism pathway
Organism: Ectopseudomonas mendocina NK-01 (Prokaryotes > Bacteria > other Gammaproteobacteria > Ectopseudomonas)
Derived from the reference map by orthology, which does not show that the pathway is active here.

Reaction sequence 1
1. Benzoate => (1R,6S)-1,6-Dihydroxycyclohexa-2,4-diene-1-carboxylate. Benzoate + NADH + H+ + Oxygen <=> (1R,6S)-1,6-Dihydroxycyclohexa-2,4-diene-1-carboxylate + NAD+ (R05621, EC 1.14.12.10). Catalysed by benzoate/toluate 1,2-dioxygenase subunit alpha: MDS_4170; benzoate/toluate 1,2-dioxygenase subunit beta: MDS_4169; benzoate/toluate 1,2-dioxygenase reductase component: MDS_4168.
2. (1R,6S)-1,6-Dihydroxycyclohexa-2,4-diene-1-carboxylate => Catechol. (1R,6S)-1,6-Dihydroxycyclohexa-2,4-diene-1-carboxylate + NAD+ <=> Catechol + NADH + CO2 + H+ (R00813, EC 1.3.1.25). Catalysed by dihydroxycyclohexadiene carboxylate dehydrogenase: MDS_4167.
3. New starting compound: Toluate => cis-1,2-Dihydroxy-4-methylcyclohexa-3,5-diene-1-carboxylate. Toluate + Oxygen + NADH + H+ <=> cis-1,2-Dihydroxy-4-methylcyclohexa-3,5-diene-1-carboxylate + NAD+ (R05290, EC 1.14.12.-). Catalysed by benzoate/toluate 1,2-dioxygenase subunit alpha: MDS_4170; benzoate/toluate 1,2-dioxygenase subunit beta: MDS_4169; benzoate/toluate 1,2-dioxygenase reductase component: MDS_4168.
4. cis-1,2-Dihydroxy-4-methylcyclohexa-3,5-diene-1-carboxylate => 4-Methylcatechol. cis-1,2-Dihydroxy-4-methylcyclohexa-3,5-diene-1-carboxylate + NAD+ <=> 4-Methylcatechol + CO2 + NADH + H+ (R05292, EC 1.3.1.67). Catalysed by dihydroxycyclohexadiene carboxylate dehydrogenase: MDS_4167.
5. New starting compound: o-Toluate => 1,2-Dihydroxy-6-methylcyclohexa-3,5-dienecarboxylate. o-Toluate + Oxygen + NADH + H+ <=> 1,2-Dihydroxy-6-methylcyclohexa-3,5-dienecarboxylate + NAD+ (R05428, EC 1.14.12.-). Catalysed by benzoate/toluate 1,2-dioxygenase subunit alpha: MDS_4170; benzoate/toluate 1,2-dioxygenase subunit beta: MDS_4169; benzoate/toluate 1,2-dioxygenase reductase component: MDS_4168.
6. 1,2-Dihydroxy-6-methylcyclohexa-3,5-dienecarboxylate => 2,3-Dihydroxytoluene. 1,2-Dihydroxy-6-methylcyclohexa-3,5-dienecarboxylate + NAD+ <=> 2,3-Dihydroxytoluene + NADH + CO2 + H+ (R05314, EC 1.3.1.68). Catalysed by dihydroxycyclohexadiene carboxylate dehydrogenase: MDS_4167.
7. New starting compound: m-Methylbenzoate => 1,6-Dihydroxy-5-methylcyclohexa-2,4-dienecarboxylate. m-Methylbenzoate + NADH + Oxygen + H+ <=> 1,6-Dihydroxy-5-methylcyclohexa-2,4-dienecarboxylate + NAD+ (R05665, EC 1.14.12.-). Catalysed by benzoate/toluate 1,2-dioxygenase subunit alpha: MDS_4170; benzoate/toluate 1,2-dioxygenase subunit beta: MDS_4169; benzoate/toluate 1,2-dioxygenase reductase component: MDS_4168.
8. 1,6-Dihydroxy-5-methylcyclohexa-2,4-dienecarboxylate => 2,3-Dihydroxytoluene. 1,6-Dihydroxy-5-methylcyclohexa-2,4-dienecarboxylate + NAD+ <=> 2,3-Dihydroxytoluene + CO2 + NADH + H+ (R05309, EC 1.3.1.-). Catalysed by dihydroxycyclohexadiene carboxylate dehydrogenase: MDS_4167.

Further reactions
  Toluate => cis-1,2-Dihydroxy-4-methylcyclohexa-3,5-diene-1-carboxylate. Toluate + Oxygen + NADPH + H+ <=> cis-1,2-Dihydroxy-4-methylcyclohexa-3,5-diene-1-carboxylate + NADP+ (R05291, EC 1.14.12.-). Catalysed by benzoate/toluate 1,2-dioxygenase subunit alpha: MDS_4170; benzoate/toluate 1,2-dioxygenase subunit beta: MDS_4169; benzoate/toluate 1,2-dioxygenase reductase component: MDS_4168.
  cis-1,2-Dihydroxy-4-methylcyclohexa-3,5-diene-1-carboxylate => 4-Methylcatechol. cis-1,2-Dihydroxy-4-methylcyclohexa-3,5-diene-1-carboxylate + NADP+ <=> 4-Methylcatechol + CO2 + NADPH + H+ (R05293, EC 1.3.1.67). Catalysed by dihydroxycyclohexadiene carboxylate dehydrogenase: MDS_4167.

The pathway described above: Xylene degradation - Ectopseudomonas mendocina NK-01
KEGG pathway pmk00622
Class: Metabolism > Xenobiotics biodegradation and metabolism

Modules complete in this genome
  Benzoate degradation, benzoate => catechol / methylbenzoate => methylcatechol (M00551)
